# Tryptophan metabolism - Mesorhizobium sp. M9A.F.Ca.ET.002.03.1.2
KEGG pathway mesm00380
Organism: Mesorhizobium sp. M9A.F.Ca.ET.002.03.1.2 (Prokaryotes > Bacteria > Alphaproteobacteria > Mesorhizobium)
Genes are placed on KEGG's reference pathway by orthology. The organism may not use every step.
Class: Metabolism > Amino acid metabolism

## Reactions
  L-Tryptophan => L-Formylkynurenine. L-Tryptophan + Oxygen <=> L-Formylkynurenine (R00678, EC 1.13.11.11). Catalysed by tryptophan 2,3-dioxygenase: EJ066_27685.
  3-Hydroxy-L-kynurenine => 3-Hydroxyanthranilate. 3-Hydroxy-L-kynurenine + H2O <=> 3-Hydroxyanthranilate + L-Alanine (R02668, EC 3.7.1.3). Catalysed by kynureninase: EJ066_10605.
  5-Hydroxy-L-tryptophan => Serotonin. 5-Hydroxy-L-tryptophan <=> Serotonin + CO2 (R02701, EC 4.1.1.28). Catalysed by aromatic-L-amino-acid/L-tryptophan decarboxylase: EJ066_07305, EJ066_22835.
  L-Tryptophan => Tryptamine. L-Tryptophan <=> Tryptamine + CO2 (R00685, EC 4.1.1.105, 4.1.1.28). Catalysed by aromatic-L-amino-acid/L-tryptophan decarboxylase: EJ066_07305, EJ066_22835.
  3-Hydroxyanthranilate => Cinnavalininate. 2 3-Hydroxyanthranilate + 4 Oxygen <=> Cinnavalininate + 2 Superoxide + 2 Hydrogen peroxide + 2 H+ (R02670, EC 1.11.1.21). Catalysed by catalase-peroxidase: katG (EJ066_30665).
  Indole-3-acetaldehyde => Indole-3-acetate. Indole-3-acetaldehyde + NAD+ + H2O <=> Indole-3-acetate + NADH + H+ (R02678, EC 1.2.1.3). Catalysed by aldehyde dehydrogenase (NAD+): EJ066_01340, EJ066_07955, EJ066_15640, EJ066_15960.
  (Indol-3-yl)acetamide => Indole-3-acetate. (Indol-3-yl)acetamide + H2O <=> Indole-3-acetate + Ammonia (R03096, EC 3.5.1.4). Catalysed by amidase: EJ066_02025, EJ066_02660, EJ066_07005, EJ066_12520, EJ066_12570, EJ066_27920.
  3-Indoleacetonitrile => (Indol-3-yl)acetamide. (Indol-3-yl)acetamide <=> 3-Indoleacetonitrile + H2O (R04020, EC 4.2.1.84). Catalysed by nitrile hydratase subunit alpha: nthA (EJ066_26395); nitrile hydratase subunit beta: nthB (EJ066_26390).
  L-Formylkynurenine => Formylanthranilate. L-Formylkynurenine + H2O <=> Formylanthranilate + L-Alanine (R03936, EC 3.7.1.3). Catalysed by kynureninase: EJ066_10605.
  L-Kynurenine => Anthranilate. L-Kynurenine + H2O <=> Anthranilate + L-Alanine (R00987, EC 3.7.1.3). Catalysed by kynureninase: EJ066_10605.
  3-Hydroxykynurenamine => 4,8-Dihydroxyquinoline. 3-Hydroxykynurenamine + Oxygen <=> 4,8-Dihydroxyquinoline + Ammonia + Hydrogen peroxide (R04907, EC 1.4.3.4). Catalysed by monoamine oxidase: EJ066_04205, EJ066_06760.
  2-Oxoadipate => Glutaryl-CoA. 2-Oxoadipate + CoA + NAD+ <=> Glutaryl-CoA + CO2 + NADH + H+ (R01933, EC 1.2.1.-). Catalysed by dihydrolipoyl dehydrogenase: EJ066_06515, lpdA (EJ066_07110), lpdA (EJ066_23925); 2-oxoglutarate dehydrogenase E2 component (dihydrolipoamide succinyltransferase): odhB (EJ066_06535).
  Glutaryl-CoA => Crotonoyl-CoA. Glutaryl-CoA + Electron-transferring flavoprotein <=> Crotonoyl-CoA + Reduced electron-transferring flavoprotein + CO2 (R02488, EC 1.3.8.6). Catalysed by glutaryl-CoA dehydrogenase: EJ066_01935.
  Crotonoyl-CoA => (S)-3-Hydroxybutanoyl-CoA. (S)-3-Hydroxybutanoyl-CoA <=> Crotonoyl-CoA + H2O (R03026, EC 4.2.1.17). Catalysed by enoyl-CoA hydratase: EJ066_11135; 3-hydroxyacyl-CoA dehydrogenase / enoyl-CoA hydratase / 3-hydroxybutyryl-CoA epimerase: EJ066_11315.
  (S)-3-Hydroxybutanoyl-CoA => Acetoacetyl-CoA. (S)-3-Hydroxybutanoyl-CoA + NAD+ <=> Acetoacetyl-CoA + NADH + H+ (R01975, EC 1.1.1.35). Catalysed by 3-hydroxyacyl-CoA dehydrogenase / enoyl-CoA hydratase / 3-hydroxybutyryl-CoA epimerase: EJ066_11315.
  Acetoacetyl-CoA => Acetyl-CoA. 2 Acetyl-CoA <=> CoA + Acetoacetyl-CoA (R00238, EC 2.3.1.9). Catalysed by acetyl-CoA C-acetyltransferase: EJ066_04840, EJ066_11310, EJ066_18305.
  5-Hydroxykynurenine => 5-Hydroxykynurenamine. 5-Hydroxykynurenamine + CO2 <=> 5-Hydroxykynurenine (R04909, EC 4.1.1.28). Catalysed by aromatic-L-amino-acid/L-tryptophan decarboxylase: EJ066_07305, EJ066_22835.
  5-Hydroxykynurenamine => 4,6-Dihydroxyquinoline. 5-Hydroxykynurenamine + H2O + Oxygen <=> 4,6-Dihydroxyquinoline + Ammonia + Hydrogen peroxide + H2O (R04908, EC 1.4.3.4). Catalysed by monoamine oxidase: EJ066_04205, EJ066_06760.
  Serotonin => 5-Hydroxyindoleacetaldehyde. Serotonin + H2O + Oxygen <=> 5-Hydroxyindoleacetaldehyde + Ammonia + Hydrogen peroxide (R02908, EC 1.4.3.4). Catalysed by monoamine oxidase: EJ066_04205, EJ066_06760.
  5-Hydroxyindoleacetaldehyde => 5-Hydroxyindoleacetate. 5-Hydroxyindoleacetaldehyde + NAD+ + H2O <=> 5-Hydroxyindoleacetate + H+ + NADH (R04903, EC 1.2.1.3). Catalysed by aldehyde dehydrogenase (NAD+): EJ066_01340, EJ066_07955, EJ066_15640, EJ066_15960.
  Tryptamine => Indole-3-acetaldehyde. Tryptamine + H2O + Oxygen <=> Indole-3-acetaldehyde + Ammonia + Hydrogen peroxide (R02173, EC 1.4.3.4). Catalysed by monoamine oxidase: EJ066_04205, EJ066_06760.
